Murein Recycling in an organism or community that the file does not name
Subsystem of GCF_000008545.1_ASM854v1 (knightmare0227/DuoMet), a genome-scale metabolic model of an organism or community that the file does not name. It holds 19 reactions and 4 genes.
The model file names no subsystems; reactions are grouped by the subsystem or pathway that their identifiers have in BiGG, VMH, KEGG or MetaCyc, so a group may be only a fragment of its pathway.

reaction | equation | compartment | EC | gene rule | PMID
N-acetylglucosamine kinase | N-Acetyl-D-glucosamine + ATP → N-Acetyl-D-glucosamine 6-phosphate + ADP + H+ | cytosol | 2.7.1.59 | NP_229085.1 | -
L-alanyl-gamma-L-glutamate peptidase | L-alanine-L-glutamate + H2O → L-Alanine + L-Glutamate | cytosol | 3.4.13.18 | - | -
Murein D,D-endopeptidase (murein3px4p) (periplasm) | H2O + Two disacharide linked murein units, tripeptide crosslinked tetrapeptide (A2pm->D-ala) (middle of chain) → Two linked disacharide tetrapeptide and tripeptide murein units (uncrosslinked, middle of chain) | periplasm | - | NP_228219.1 | -
Murein lytic transglycosylase (murein4p3p) (periplasm) | Two linked disacharide tetrapeptide and tripeptide murein units (uncrosslinked, middle of chain) → N-Acetyl-D-glucosamine(anhydrous)N-Acetylmuramyl-tripeptide + N-Acetyl-D-glucosamine(anhydrous)N-Acetylmuramyl-tetrapeptide | periplasm | - | NP_228729.1 | -
N-Acetyl-D-glucosamine(anhydrous)N-Acetylmuramyl-tripeptide amidase (periplasm) | N-Acetyl-D-glucosamine(anhydrous)N-Acetylmuramyl-tripeptide + H2O → L-alanine-D-glutamate-meso-2,6-diaminoheptanedioate + N-Acetyl-D-glucosamine(anhydrous)N-Acetylmuramic acid | periplasm | - | - | -
Tripeptide (LalaDgluMdap) transport via ABC system (periplasm) | L-alanine-D-glutamate-meso-2,6-diaminoheptanedioate [periplasm] + ATP [cytosol] + H2O [cytosol] → L-alanine-D-glutamate-meso-2,6-diaminoheptanedioate [cytosol] + ADP [cytosol] + H+ [cytosol] + Phosphate [cytosol] | several | - | NP_228958.1 | -
UDP-N-acetylmuramate:L-alanyl-gamma-D-glutamyl-meso-diaminopimelate ligase | L-alanine-D-glutamate-meso-2,6-diaminoheptanedioate + ATP + UDP-N-acetylmuramate → ADP + H+ + Phosphate + UDP-N-acetylmuramoyl-L-alanyl-D-gamma-glutamyl-meso-2,6-diaminopimelate | cytosol | - | - | -
N-Acetyl-D-glucosamine(anhydrous)N-Acetylmuramyl-tetrapeptide amidase (periplasm) | N-Acetyl-D-glucosamine(anhydrous)N-Acetylmuramyl-tetrapeptide + H2O → L-alanine-D-glutamate-meso-2,6-diaminoheptanedioate-D-alanine + N-Acetyl-D-glucosamine(anhydrous)N-Acetylmuramic acid | periplasm | - | - | -
Tetrapeptide (LalaDgluMdapDala) transport via ABC system (periplasm) | L-alanine-D-glutamate-meso-2,6-diaminoheptanedioate-D-alanine [periplasm] + ATP [cytosol] + H2O [cytosol] → L-alanine-D-glutamate-meso-2,6-diaminoheptanedioate-D-alanine [cytosol] + ADP [cytosol] + H+ [cytosol] + Phosphate [cytosol] | several | - | NP_228958.1 | -
UDP-N-acetylmuramate:L-alanyl-gamma-D-glutamyl-meso-diaminopimelate-D-alanine ligase | L-alanine-D-glutamate-meso-2,6-diaminoheptanedioate-D-alanine + ATP + UDP-N-acetylmuramate → ADP + H+ + Phosphate + UDP-N-acetylmuramoyl-L-alanyl-D-gamma-glutamyl-meso-2,6-diaminopimelate-D-alanine | cytosol | - | - | -
UDP-N-acetylmuramoyl-L-alanyl-D-gamma-glutamyl-meso-2,6-diaminopimelate-D-alanine L,D-carboxypeptidase | H2O + UDP-N-acetylmuramoyl-L-alanyl-D-gamma-glutamyl-meso-2,6-diaminopimelate-D-alanine → D-Alanine + UDP-N-acetylmuramoyl-L-alanyl-D-gamma-glutamyl-meso-2,6-diaminopimelate | cytosol | - | - | -
Murein D,D-endopeptidase (murein5px4p) (periplasm) | H2O + Two disacharide linked murein units, pentapeptide crosslinked tetrapeptide (A2pm->D-ala) (middle of chain) → Two linked disacharide pentapeptide and tetrapeptide murein units (uncrosslinked, middle of chain) | periplasm | - | NP_228219.1 | -
Murein D,D-endopeptidase (murein4px4px4p) (periplasm) | H2O + Three disacharide linked murein units (tetrapeptide crosslinked tetrapeptide (A2pm->D-ala) & tetrapeptide corsslinked tetrapeptide (A2pm->D-ala)) (middle of chain) → Three disacharide linked murein units (tetrapeptide crosslinked tetrapeptide (A2pm->D-ala), one uncrosslinked tetrapaptide) (middle of chain) | periplasm | - | NP_228219.1 | -
Murein lytic transglycosylase (murein4px4p4p) (periplasm) | Three disacharide linked murein units (tetrapeptide crosslinked tetrapeptide (A2pm->D-ala), one uncrosslinked tetrapaptide) (middle of chain) → N-Acetyl-D-glucosamine(anhydrous)N-Acetylmuramyl-tetrapeptide + Two disacharide linked murein units, tetrapeptide corsslinked tetrapeptide (A2pm->D-ala) (middle of chain) | periplasm | - | NP_228729.1 | -
Murein D,D-endopeptidase (murein4px4p) (periplasm) | H2O + Two disacharide linked murein units, tetrapeptide corsslinked tetrapeptide (A2pm->D-ala) (middle of chain) → Two linked disacharide tetrapeptide murein units (uncrosslinked, middle of chain) | periplasm | - | NP_228219.1 | -
Murein lytic transglycosylase (murein4p4p) (periplasm) | Two linked disacharide tetrapeptide murein units (uncrosslinked, middle of chain) → 2 N-Acetyl-D-glucosamine(anhydrous)N-Acetylmuramyl-tetrapeptide | periplasm | - | NP_228729.1 | -
Murein L,D-endopeptidase (murein3px3p) (periplasm) | H2O + Two disacharide linked murein units, tripeptide crosslinked tripeptide (A2pm->A2pm) (middle of chain) → Two linked disacharide tripeptide murein units (uncrosslinked, middle of chain) | periplasm | - | NP_228219.1 | -
Murein lytic transglycosylase (murein3p3p) (periplasm) | Two linked disacharide tripeptide murein units (uncrosslinked, middle of chain) → 2 N-Acetyl-D-glucosamine(anhydrous)N-Acetylmuramyl-tripeptide | periplasm | - | NP_228729.1 | -
Murein L,D-endopeptidase (murein5px3p) (periplasm) | H2O + Two disacharide linked murein units, pentapeptide corsslinked tripeptide (A2pm->A2pm) (middle of chain) → Two linked disacharide pentapeptide and tripeptide murein units (uncrosslinked, middle of chain) | periplasm | - | NP_228219.1 | -